BC03_26 (blhansen/GEM_method_review): Reactions with no subsystem
Organism: an organism or community that the file does not name
105 reactions and 76 genes.

reaction | equation | compartment | EC | gene rule | PMID
N-Acetylneuraminate lyase (reversible) | N-acetylneuraminate ⇌ aldehydo-N-acetyl-D-mannosamine + pyruvate | cytoplasm | - | - | -
2-Oxopropanal:NADP+ oxidoreductase Pyruvate metabolism EC:1.2.1.49 | water + methylglyoxal + NADP(3-) ⇌ 2 proton + NADPH(4-) + pyruvate | cytoplasm | - | - | -
Thioredoxin (ubiquinone 10) reductase (NADPH) | proton + NADPH(4-) + coenzyme Q10 → NADP(3-) + ubiquinol-10 | cytoplasm | - | HGNC:12437 | -
cytidine monophospho-N-acetylneuraminic acid hydroxylase  EC:1.14.18.2 | CMP-N-acetyl-beta-neuraminate(2-) + proton + NADPH(4-) + dioxygen ⇌ CMP-N-glycoloyl-beta-neuraminate(2-) + water + NADP(3-) | cytoplasm | - | - | -
CTP:N-acylneuraminate cytidylyltransferase Aminosugars metabolism EC:2.7.7.43 | N-glycoloylneuraminate + CTP(4-) ⇌ CMP-N-glycoloyl-beta-neuraminate(2-) + diphosphate(3-) | cytoplasm | - | HGNC:18290 | -
EC:6.2.1.3 | ATP(4-) + coenzyme A(4-) + palmitoleate ⇌ palmitoleoyl-CoA(4-) + AMP(2-) + diphosphate(3-) | cytoplasm | - | - | -
Palmitoyl-CoA:L-carnitine O-palmitoyltransferase Fatty acid metabolism EC:2.3.1.21 | palmitoleoyl-CoA(4-) + (R)-carnitine ⇌ coenzyme A(4-) + O-palmitoleoylcarnitine | cytoplasm | - | - | -
fatty-acid--CoA ligase (octanoate, n-C8:0) | ATP(4-) + coenzyme A(4-) + octanoate → AMP(2-) + octanoyl-CoA(4-) + diphosphate(3-) | cytoplasm | - | HGNC:3570 | -
RE3245 | water + oleoyl-CoA(4-) ⇌ coenzyme A(4-) + proton + oleate | cytoplasm | - | - | -
steroyl-CoA,hydrogen-donor:oxygen oxidoreductase Polyunsaturated fatty acid biosynthesis EC:1.14.19.1 | 2 Ferrocytochrome b5 + dioxygen + palmitoyl-CoA(4-) ⇌ palmitoleoyl-CoA(4-) + 2 ferricytochrome b5 + 2 water | cytoplasm | - | HGNC:10571 or HGNC:21088 | -
steroyl-CoA,hydrogen-donor:oxygen oxidoreductase Polyunsaturated fatty acid biosynthesis EC:1.14.19.1 | 2 Ferrocytochrome b5 + dioxygen + stearoyl-CoA(4-) ⇌ 2 ferricytochrome b5 + 2 water + oleoyl-CoA(4-) | cytoplasm | - | HGNC:10571 or HGNC:21088 | -
Butyryl-[acyl-carrier protein]:malonyl-CoA C-acyltransferase(decarboxylating, oxoacyl- and enoyl-reducing and thioester-hydrolysing) Fatty acid biosynthesis EC:2.1.3.85 | Butyryl-[acp] + NADP(3-) ⇌ But-2-enoyl-ACP + proton + NADPH(4-) | cytoplasm | - | HGNC:3594 | -
(3R)-3-Hydroxybutanoyl-[acyl-carrier-protein] hydro-lyase Fatty acid biosynthesis EC:2.3.1.85 | (R)-3-Hydroxybutanoyl-ACP ⇌ But-2-enoyl-ACP + water | cytoplasm | - | HGNC:3594 | -
(3R)-3-Hydroxybutanoyl-[acyl-carrier protein]:NADP+ oxidoreductase Fatty acid biosynthesis EC:2.3.1.85 | (R)-3-Hydroxybutanoyl-ACP + NADP(3-) ⇌ Acetoacetyl-ACP + proton + NADPH(4-) | cytoplasm | - | HGNC:3594 | -
Acyl-[acyl-carrier-protein]:malonyl-[acyl-carrier-protein] C-acyltransferase (decarboxylating) Fatty acid biosynthesis EC:2.3.1.85 | acetyl-[acyl-carrier protein] + carboxyacetyl-[acyl-carrier protein] ⇌ acyl-carrier protein + Acetoacetyl-ACP + carbon dioxide | cytoplasm | - | HGNC:3594 | -
butyryl-[acyl-carrier protein]:malonyl-[acyl-carrier-protein] C-acyltransferase (decarboxylating) Fatty acid biosynthesis EC:2.3.1.85 | Butyryl-[acp] + carboxyacetyl-[acyl-carrier protein] ⇌ acyl-carrier protein + 3-Oxohexanoyl-ACP + carbon dioxide | cytoplasm | - | HGNC:3594 | -
hexanoyl-[acyl-carrier protein]:malonyl-[acyl-carrier-protein] C-acyltransferase (decarboxylating) Fatty acid biosynthesis EC:2.3.1.85 | Hexanoyl-[acp] + carboxyacetyl-[acyl-carrier protein] ⇌ acyl-carrier protein + 3-Oxooctanoyl-ACP + carbon dioxide | cytoplasm | - | HGNC:3594 | -
Octanoyl-[acyl-carrier protein]:malonyl-[acyl-carrier-protein] C-acyltransferase (decarboxylating) Fatty acid biosynthesis EC:2.3.1.85 | octanoyl-[acyl-carrier protein] + carboxyacetyl-[acyl-carrier protein] ⇌ acyl-carrier protein + 3-Oxodecanoyl-ACP + carbon dioxide | cytoplasm | - | HGNC:3594 | -
Decanoyl-[acyl-carrier protein]:malonyl-[acyl-carrier-protein] C-acyltransferase (decarboxylating) Fatty acid biosynthesis EC:2.3.1.85 | decanoyl-[acyl-carrier protein] + carboxyacetyl-[acyl-carrier protein] ⇌ acyl-carrier protein + 3-Oxododecanoyl-ACP + carbon dioxide | cytoplasm | - | HGNC:3594 | -
(3R)-3-Hydroxydodecanoyl-[acyl-carrier-protein]:NADP+ oxidoreductase Fatty acid biosynthesis EC:2.3.1.85 | D-3-Hydroxydodecanoyl-ACP + NADP(3-) ⇌ 3-Oxododecanoyl-ACP + proton + NADPH(4-) | cytoplasm | - | HGNC:3594 | -
(3R)-3-Hydroxydecanoyl-[acyl-carrier-protein]:NADP+ oxidoreductase Fatty acid biosynthesis EC:2.3.1.85 | (R)-3-Hydroxydecanoyl-ACP + NADP(3-) ⇌ 3-Oxodecanoyl-ACP + proton + NADPH(4-) | cytoplasm | - | HGNC:3594 | -
(3R)-3-Hydroxyoctanoyl-[acyl-carrier-protein]:NADP+ oxidoreductase Fatty acid biosynthesis EC:2.3.1.85 | (R)-3-Hydroxyoctanoyl-ACP + NADP(3-) ⇌ 3-Oxooctanoyl-ACP + proton + NADPH(4-) | cytoplasm | - | HGNC:3594 | -
Dodecanoyl-[acyl-carrier protein]: malonyl-CoA C-acyltransferase(decarboxylating, oxoacyl- and enoyl-reducing and thioester-hydrolysing) Fatty acid biosynthesis EC:2.3.1.85 | Dodecanoyl-[acyl-carrier protein] + NADP(3-) ⇌ (2E)-Dodecenoyl-ACP + proton + NADPH(4-) | cytoplasm | - | HGNC:3594 | -
(3R)-3-Hydroxybutanoyl-[acyl-carrier-protein] hydro-lyase Fatty acid biosynthesis EC:2.3.1.85 | D-3-Hydroxydodecanoyl-ACP ⇌ (2E)-Dodecenoyl-ACP + water | cytoplasm | - | HGNC:3594 | -
(3R)-3-Hydroxyhexanoyl-[acyl-carrier-protein]:NADP+ oxidoreductase Fatty acid biosynthesis EC:2.3.1.85 | D-3-Hydroxyhexanoyl-ACP + NADP(3-) ⇌ 3-Oxohexanoyl-ACP + proton + NADPH(4-) | cytoplasm | - | HGNC:3594 | -
Hexanoyl-[acyl-carrier protein]:oxoacyl- and enoyl-reducing and thioester-hydrolysing) Fatty acid biosynthesis EC:2.3.1.85 | Hexanoyl-[acp] + NADP(3-) ⇌ (2E)-Hexenoyl-ACP + proton + NADPH(4-) | cytoplasm | - | HGNC:3594 | -
(3R)-3-Hydroxybutanoyl-[acyl-carrier-protein] hydro-lyase Fatty acid biosynthesis EC:2.3.1.85 | D-3-Hydroxyhexanoyl-ACP ⇌ (2E)-Hexenoyl-ACP + water | cytoplasm | - | HGNC:3594 | -
Octanoyl-[acyl-carrier protein]:malonyl-CoA C-acyltransferase(decarboxylating, oxoacyl- and enoyl-reducing and thioester-hydrolysing) Fatty acid biosynthesis EC:2.3.1.85 | octanoyl-[acyl-carrier protein] + NADP(3-) ⇌ (2E)-Octenoyl-ACP + proton + NADPH(4-) | cytoplasm | - | HGNC:3594 | -
(3R)-3-Hydroxybutanoyl-[acyl-carrier-protein] hydro-lyase; (3R)-3-Hydroxyoctanoyl-[acyl-carrier-protein] hydro-lyase Fatty acid biosynthesis EC:2.3.1.85 | (R)-3-Hydroxyoctanoyl-ACP ⇌ (2E)-Octenoyl-ACP + water | cytoplasm | - | HGNC:3594 | -
Decanoyl-[acyl-carrier protein]:malonyl-CoA C-acyltransferase(decarboxylating, oxoacyl- and enoyl-reducing and thioester-hydrolysing) Fatty acid biosynthesis EC:2.3.1.85 | decanoyl-[acyl-carrier protein] + NADP(3-) ⇌ (2E)-Decenoyl-ACP + proton + NADPH(4-) | cytoplasm | - | HGNC:3594 | -
(3R)-3-Hydroxybutanoyl-[acyl-carrier-protein] hydro-lyase Fatty acid biosynthesis EC:2.3.1.85 | (R)-3-Hydroxydecanoyl-ACP ⇌ (2E)-Decenoyl-ACP + water | cytoplasm | - | HGNC:3594 | -
Hydroxymethylglutaryl CoA reductase (ir) in cytosol | 2 proton + (3S)-3-hydroxy-3-methylglutaryl-CoA + 2 NADPH(4-) → coenzyme A(4-) + (R)-mevalonate + 2 NADP(3-) | cytoplasm | - | HGNC:5006 | -
L-Serine:pyruvate aminotransferase Glycine, serine and threonine metabolism EC:2.6.1.51 | pyruvate + L-serine → L-alanine + 3-hydroxypyruvate | cytoplasm | - | HGNC:341 | -
glucose-6-phosphate dehydrogenase, endoplasmic reticulum | D-glucopyranose 6-phosphate(2-) + NAD(1-) ⇌ 6-O-phosphonato-D-glucono-1,5-lactone(2-) + proton + NADH(2-) | endoplasmic reticulum | - | HGNC:4795 | -
glucose 6-phosphate dehydrogenase, endoplasmic reticulum | D-glucopyranose 6-phosphate(2-) + NADP(3-) ⇌ 6-O-phosphonato-D-glucono-1,5-lactone(2-) + proton + NADPH(4-) | endoplasmic reticulum | - | HGNC:4057 or HGNC:4795 | -
Lanosterol,NADPH:oxygen oxidoreductase (14-methyl cleaving) Biosynthesis of steroids EC:1.14.13.70 | 2 proton + lanosterol + 3 NADPH(4-) + 3 dioxygen ⇌ 4,4-dimethyl-5alpha-cholesta-8,14,24-trien-3beta-ol + formate + 4 water + 3 NADP(3-) | endoplasmic reticulum | - | HGNC:2649 | -
hydroxysteroid (17-beta) dehydrogenase 7  Biosynthesis of steroids EC:1.1.1.270 | 3-dehydro-4-methylzymosterol + proton + NADPH(4-) ⇌ 4alpha-methylzymosterol + NADP(3-) | endoplasmic reticulum | - | HGNC:5215 | -
glutamate dehydrogenase (NAD) (mitochondrial) | L-glutamate(1-) + water + NAD(1-) ⇌ 2-oxoglutarate(2-) + proton + NADH(2-) + ammonium | mitochondrion | - | HGNC:4335 or HGNC:4336 | -
glutathione:NAD+ oxidoreductase Glutamate metabolism EC:1.8.1.7 | 2 glutathionate(1-) + NAD(1-) ⇌ glutathione disulfide(2-) + proton + NADH(2-) | mitochondrion | - | HGNC:4623 | -
RE3250 | 24(R),25(R)-varanoyl-CoA + NAD(1-) ⇌ 3alpha,7alpha,12alpha-trihydroxy-24-oxo-5beta-cholestan-26-oyl-CoA(4-) + proton + NADH(2-) | mitochondrion | - | HGNC:3247 or HGNC:4799 or HGNC:4800 or HGNC:5213 | -
RE3387 | 3(S),8(R)-dihydroxy-6E,10Z-hexadecadienoate + NAD(1-) ⇌ 3-oxo-8(R)-hydroxy-hexadeca-6E,10Z-dienoate + proton + NADH(2-) | mitochondrion | - | HGNC:3247 or HGNC:4799 or HGNC:4800 or HGNC:5213 | -
RE3393 | 3(S),6(R)-dihydroxy-tetradec-8Z-enoate + NAD(1-) ⇌ 3-oxo-6(R)-hydroxy-tetradec-8-cis-enoate + proton + NADH(2-) | mitochondrion | - | HGNC:3247 or HGNC:4799 or HGNC:4800 or HGNC:5213 | -
RE3399 | 3(S),8(S)-dihydroxy-6E,10Z-hexadecadienoate + NAD(1-) ⇌ 3-oxo-8(S)-hydroxy-hexadeca-6E,10Z-dienoate + proton + NADH(2-) | mitochondrion | - | HGNC:3247 or HGNC:4799 or HGNC:4800 or HGNC:5213 | -
RE3402 | 3(S),6(S)-dihydroxy-tetradec-8Z-enoate + NAD(1-) ⇌ 3-oxo-6(S)-hydroxy-tetradec-8Z-enoate + proton + NADH(2-) | mitochondrion | - | HGNC:3247 or HGNC:4799 or HGNC:4800 or HGNC:5213 | -
carboxylic acid dissociation | carbon dioxide + water ⇌ proton + hydrogencarbonate | mitochondrion | - | HGNC:1377 or HGNC:1378 | -
Hydroxymethylglutaryl CoA synthase (ir) | acetoacetyl-CoA(4-) + acetyl-CoA(4-) + water → coenzyme A(4-) + proton + (3S)-3-hydroxy-3-methylglutaryl-CoA | cytoplasm | - | HGNC:5007 | -
inorganic diphosphatase, endoplasmic reticulum | water + diphosphate(3-) → proton + 2 hydrogenphosphate | endoplasmic reticulum | 3.6.1.1 | HGNC:24861 or HGNC:28906 or HGNC:4056 | -
inorganic diphosphatase, nuclear | water + diphosphate(3-) → proton + 2 hydrogenphosphate | nucleus | 3.6.1.1 | - | -
UDP-N-acetyl-D-glucosamine 2-epimerase (Hydrolysis) | water + UDP-N-acetyl-alpha-D-glucosamine(2-) → aldehydo-N-acetyl-D-mannosamine + proton + UDP(3-) | cytoplasm | - | HGNC:23657 | -
UTP:Sedoheptulose 7-phosphate 1-phosphotransferase EC:2.7.1.11 | sedoheptulose 7-phosphate(2-) + UTP(4-) ⇌ sedoheptulose 1,7-bisphosphate(4-) + proton + UDP(3-) | cytoplasm | - | - | -
Sedoheptulose 1,7-bisphosphate D-glyceraldehyde-3-phosphate-lyase Carbon fixation EC:4.1.2.13 | sedoheptulose 1,7-bisphosphate(4-) ⇌ glycerone phosphate(2-) + D-erythrose 4-phosphate(2-) | cytoplasm | - | HGNC:414 or HGNC:417 or HGNC:418 | -
ATP:Sedoheptulose 7-phosphate 1-phosphotransferase EC:2.7.1.11 | ATP(4-) + sedoheptulose 7-phosphate(2-) ⇌ sedoheptulose 1,7-bisphosphate(4-) + ADP(3-) + proton | cytoplasm | - | HGNC:8876 or HGNC:8877 or HGNC:8878 | -
ATP pyrophosphohydrolase Purine metabolism EC:3.6.1.5 | ADP(3-) + water → AMP(2-) + proton + hydrogenphosphate | cytoplasm | - | HGNC:24860 or HGNC:3363 or HGNC:3365 | -
GTP:alpha-D-mannose-1-phosphate guanylyltransferase Fructose and mannose metabolism EC:2.7.7.13 | GTP(4-) + proton + D-mannose 1-phosphate → GDP-alpha-D-mannose(2-) + diphosphate(3-) | cytoplasm | - | HGNC:22923 or HGNC:22932 | -
2-Deoxyadenosine 5-diphosphate:oxidized-thioredoxin 2-oxidoreductase Purine metabolism EC:1.17.4.1 | dUTP + water + thioredoxin disulfide ⇌ thioredoxin + UTP(4-) | cytoplasm | - | HGNC:10451 and HGNC:10452 and HGNC:17296 | -
dUTP:cytidine 5-phosphotransferase Pyrimidine metabolism EC:2.7.1.48 | cytidine + dUTP ⇌ CMP(2-) + dUDP(3-) + proton | cytoplasm | - | - | -
cytidylate kinase (CMP,CTP) | CMP(2-) + CTP(4-) ⇌ 2 CDP(3-) | cytoplasm | - | HGNC:18170 | -
CTP:D-Tagatose 6-phosphate 1-phosphotransferase Galactose metabolism EC:2.7.1.11 | D-tagatofuranose 6-phosphate(2-) + CTP(4-) ⇌ D-tagatofuranose 1,6-bisphosphate(4-) + CDP(3-) + proton | cytoplasm | - | HGNC:8876 | -
ITP:D-Tagatose 6-phosphate 1-phosphotransferase Galactose metabolism EC:2.7.1.11 | D-tagatofuranose 6-phosphate(2-) + ITP(3-) ⇌ D-tagatofuranose 1,6-bisphosphate(4-) + proton + IDP(3-) | cytoplasm | - | - | -
dUTP:uridine 5-phosphotransferase Pyrimidine metabolism EC:2.7.1.48 | dUTP + uridine ⇌ dUDP(3-) + proton + UMP(2-) | cytoplasm | - | HGNC:12562 or HGNC:14859 or HGNC:15938 | -
aldehyde oxidase Tyrosine metabolism EC:1.2.3.1 | 2,5-dihydroxybenzaldehyde + water + dioxygen → 2,5-dihydroxybenzoate + hydrogen peroxide + proton | cytoplasm | 1.2.1.29, 1.2.3.1 | HGNC:553 | -
Gentisate aldehyde:NAD+ oxidoreductase Tyrosine metabolism EC:1.2.1.29 | 2,5-dihydroxybenzaldehyde + water + NAD(1-) ⇌ 2,5-dihydroxybenzoate + 2 proton + NADH(2-) | cytoplasm | 1.2.1.29, 1.2.3.1 | - | -
Thioredoxin (ubiquinone 10) reductase (NADH) | proton + NADH(2-) + coenzyme Q10 → NAD(1-) + ubiquinol-10 | cytoplasm | - | HGNC:12437 | -
alcohol dehydrogenase (L-1,2-propanediol) | (S)-propane-1,2-diol + NAD(1-) → proton + (S)-lactaldehyde + NADH(2-) | cytoplasm | - | HGNC:16354 or (HGNC:249 and HGNC:250) or (HGNC:249 and HGNC:251) or HGNC:249 or (HGNC:250 and HGNC:251) or HGNC:250 or HGNC:251 or HGNC:252 or HGNC:253 or HGNC:255 or HGNC:256 or HGNC:28697 | -
N-acetylneuraminate,ferrocytochrome-b5:oxygen oxidoreductase (N-acetyl-hydroxylating) Aminosugars metabolism EC:1.14.18.2 | 3 N-acetylneuraminate + water + NAD(1-) + dioxygen ⇌ 3 N-glycoloylneuraminate + proton + NADH(2-) | cytoplasm | - | - | -
S-(hydroxymethyl)glutathione dehydrogenase Methane metabolism EC:1.1.1.284 | S-(hydroxymethyl)glutathione(1-) + NAD(1-) ⇌ S-formylglutathionate(1-) + proton + NADH(2-) | cytoplasm | - | HGNC:253 | -
RE3347 | FAD + proton + NADH(2-) ⇌ FADH2(2-) + NAD(1-) | cytoplasm | - | - | -
alcohol dehydrogenase, forward rxn (ethanol -> acetaldehyde) | ethanol + NAD(1-) → acetaldehyde + proton + NADH(2-) | cytoplasm | - | HGNC:16354 or (HGNC:249 and HGNC:250) or (HGNC:249 and HGNC:251) or HGNC:249 or (HGNC:250 and HGNC:251) or HGNC:250 or HGNC:251 or HGNC:252 or HGNC:253 or HGNC:255 or HGNC:256 or HGNC:28697 | -
Galactosylglycerol galactohydrolase Galactose metabolism EC:3.2.1.22 EC:3.2.1.23 | 3-O-beta-D-galactosyl-sn-glycerol + water ⇌ D-galactose + glycerol | extracellular space | 3.2.1.22 | HGNC:4296 | -
Propanoyl-CoA:(acceptor) 2,3-oxidoreductase beta-Alanine metabolism EC:1.3.3.6 EC:1.3.99.3 | propionyl-CoA(4-) + coenzyme Q10 → acryloyl-CoA(4-) + ubiquinol-10 | mitochondrion | - | - | -
2-Amino-4-hydroxy-6-(erythro-1,2,3-trihydroxypropyl) dihydropteridine triphosphate phosphohydrolase (alkaline optimum) Folate biosynthesis EC:3.1.3.1 | 7,8-dihydroneopterin 3'-triphosphate(4-) + 3 water ⇌ 7,8-dihydroneopterin + 2 proton + 3 hydrogenphosphate | extracellular space | 3.1.3.1 | HGNC:438 | -
(S)-3-Hydroxyhexadecanoyl-CoA hydro-lyase Fatty acid elongation in mitochondria / Fatty acid metabolism EC:4.2.1.17 | water + (E)-hexadec-2-enoyl-CoA(4-) → (S)-3-hydroxypalmitoyl-CoA(4-) | peroxisome | - | HGNC:3151 and HGNC:3247 and HGNC:4801 | -
(S)-3-Hydroxytetradecanoyl-CoA:NAD+ oxidoreductase Fatty acid elongation in mitochondria / Fatty acid metabolism EC:1.1.1.35 EC:1.1.1.211 | (S)-3-hydroxytetradecanoyl-CoA(4-) + NAD(1-) → 3-oxotetradecanoyl-CoA + proton + NADH(2-) | peroxisome | - | HGNC:3247 or HGNC:5213 | -
RE2908 | (S)-3-hydroxypalmitoleoyl-CoA + NAD(1-) ⇌ 3-oxopalmitoleoyl-CoA + proton + NADH(2-) | peroxisome | - | HGNC:3247 or HGNC:5213 | -
RE2909 | cis-(3S)-hydroxytetradec-7-enoyl-CoA + NAD(1-) ⇌ 3-oxomyrist-7-enoyl-CoA + proton + NADH(2-) | peroxisome | - | HGNC:3247 or HGNC:5213 | -
RE2910 | 3(S)-3-hydroxydodecen-(5Z)-oyl-CoA + NAD(1-) ⇌ 3-oxolaur-cis-5-enoyl-CoA + proton + NADH(2-) | peroxisome | - | HGNC:3247 or HGNC:5213 | -
RE3088 | 3(R)-hydroxy-(4R,8R,12R)-trimethyl-tridecanoyl-CoA + NAD(1-) ⇌ 3-oxo-(4R,8R,12R)-trimethyl-tridecanoyl-CoA + proton + NADH(2-) | peroxisome | - | HGNC:3247 or HGNC:5213 | -
RE3093 | 3(R)-hydroxy-(2S,6R,10)-trimethyl-hendecanoyl-CoA + NAD(1-) ⇌ 3-oxo-(2S,6R,10R)-trimethyl-hendecanoyl-CoA + proton + NADH(2-) | peroxisome | - | HGNC:3247 or HGNC:5213 | -
RE3141 | (3S)-hydroxy-tetracosa-6,9,12,15,18,21-all-cis-hexaenoyl-CoA + NAD(1-) ⇌ 3-oxo-all-cis-6,9,12,15,18,21-tetracosahexaenoyl-CoA + proton + NADH(2-) | peroxisome | - | HGNC:3247 or HGNC:5213 | -
RE3250 | 24(R),25(R)-varanoyl-CoA + NAD(1-) ⇌ 3alpha,7alpha,12alpha-trihydroxy-24-oxo-5beta-cholestan-26-oyl-CoA(4-) + proton + NADH(2-) | peroxisome | - | HGNC:3247 or HGNC:5213 | -
Citrate oxaloacetate-lyase ((pro-3S)-CH2COO- -->acetate) Citrate cycle (TCA cycle) EC:4.1.3.6 | citrate(3-) → acetate + oxaloacetate(2-) | mitochondrion | 4.1.3.6 | - | -
EC:1.3.3.6 | lauroyl-CoA(4-) + dioxygen → trans-dodec-2-enoyl-CoA(4-) + hydrogen peroxide | peroxisome | - | HGNC:119 or HGNC:121 | -
(S)-3-Hydroxydodecanoyl-CoA hydro-lyase Fatty acid elongation in mitochondria / Fatty acid metabolism EC:4.2.1.17 | trans-dodec-2-enoyl-CoA(4-) + water → (S)-3-hydroxylauroyl-CoA(4-) | peroxisome | - | HGNC:3151 and HGNC:3247 and HGNC:4801 | -
(S)-3-Hydroxydodecanoyl-CoA:NAD+ oxidoreductase Fatty acid elongation in mitochondria / Fatty acid metabolism EC:1.1.1.211 EC:1.1.1.35 | (S)-3-hydroxylauroyl-CoA(4-) + NAD(1-) → 3-oxolauroyl-CoA + proton + NADH(2-) | peroxisome | - | HGNC:3247 or HGNC:5213 | -
EC:1.3.3.6 | decanoyl-CoA(4-) + dioxygen → trans-dec-2-enoyl-CoA(4-) + hydrogen peroxide | peroxisome | - | HGNC:119 or HGNC:121 | -
RE1050 | 2 cyanate + 2 water + 6 proton + 2 hydrogensulfite → 2 cyanosulfurous acid anion + 3 hydrogen peroxide | extracellular space | - | HGNC:6678 | -
RE1514 | ATP(4-) + coenzyme A(4-) + linoleate ⇌ AMP(2-) + linoleoyl-CoA + diphosphate(3-) | mitochondrion | - | HGNC:16496 or HGNC:16526 or HGNC:3569 or HGNC:3570 or HGNC:3571 | -
RE1514 | ATP(4-) + coenzyme A(4-) + linoleate ⇌ AMP(2-) + linoleoyl-CoA + diphosphate(3-) | peroxisome | - | HGNC:10996 or HGNC:16496 or HGNC:16526 or HGNC:3569 or HGNC:3570 or HGNC:3571 | -
RE2912 | ATP(4-) + coenzyme A(4-) + palmitoleate ⇌ palmitoleoyl-CoA(4-) + AMP(2-) + diphosphate(3-) | peroxisome | - | HGNC:10996 or HGNC:16496 or HGNC:16526 or HGNC:3569 or HGNC:3570 or HGNC:3571 | -
RE2514 | hypochlorous acid + proton + nitrite ⇌ nitryl chloride + water | cytoplasm | - | HGNC:12015 or HGNC:16753 | -
RE2514 | hypochlorous acid + proton + nitrite ⇌ nitryl chloride + water | lysosome | - | HGNC:16753 or HGNC:7218 | -
RE3248 | 3alpha,7alpha,12alpha-trihydroxy-5beta-cholest-24-en-26-oyl-CoA + water ⇌ 24(R),25(R)-varanoyl-CoA | peroxisome | - | HGNC:3247 | -
isomerization(C10:1)m | trans-dec-3-enoyl-CoA(4-) → trans-dec-2-enoyl-CoA(4-) | mitochondrion | - | HGNC:2703 | -
trans-Dec-2-enoyl-CoA reductase Fatty acid elongation in mitochondria EC:1.3.1.38 | trans-dec-2-enoyl-CoA(4-) + proton + NADPH(4-) → decanoyl-CoA(4-) + NADP(3-) | mitochondrion | - | HGNC:19691 | -
carnitine O-hexanoyl transferase | O-hexanoylcarnitine + coenzyme A(4-) → (R)-carnitine + hexanoyl-CoA(4-) | mitochondrion | - | HGNC:2330 | -
EC:2.3.1.26 | cholesterol + palmitoyl-CoA(4-) → cholesteryl palmitate + coenzyme A(4-) | endoplasmic reticulum | - | HGNC:11177 or HGNC:11178 | -
EC:3.1.1.13 | cholesteryl palmitate + water → cholesterol + proton + palmitate | endoplasmic reticulum | - | HGNC:1848 or HGNC:6617 | -
EC:2.3.1.26 | cholesterol + (E)-hexadec-2-enoyl-CoA(4-) → Cholesterol-ester-palmn + coenzyme A(4-) | endoplasmic reticulum | - | HGNC:11177 or HGNC:11178 | -
EC:3.1.1.13 | Cholesterol-ester-palmn + water → cholesterol + proton + palmitoleate | endoplasmic reticulum | - | HGNC:1848 or HGNC:6617 | -
EC:2.3.1.26 | cholesterol + stearoyl-CoA(4-) → cholesteryl stearate + coenzyme A(4-) | endoplasmic reticulum | - | HGNC:11177 or HGNC:11178 | -
EC:3.1.1.13 | cholesteryl stearate + water → cholesterol + proton + stearate | endoplasmic reticulum | - | HGNC:1848 or HGNC:6617 | -
EC:2.3.1.26 | cholesterol + oleoyl-CoA(4-) → cholesteryl oleate + coenzyme A(4-) | endoplasmic reticulum | - | HGNC:11177 or HGNC:11178 | -
EC:3.1.1.13 | cholesteryl oleate + water → cholesterol + proton + oleate | endoplasmic reticulum | - | HGNC:1848 or HGNC:6617 | -
EC:2.3.1.26 | arachidonoyl-CoA(4-) + cholesterol → Cholesterol-ester-arach + coenzyme A(4-) | endoplasmic reticulum | - | HGNC:11177 or HGNC:11178 | -
EC:3.1.1.13 | Cholesterol-ester-arach + water → arachidonate + cholesterol + proton | endoplasmic reticulum | - | HGNC:1848 or HGNC:6617 | -